Glycine, serine and threonine metabolism in an organism or community that the file does not name
Subsystem of CACIA_model_kbase (C-CoMP-STC/GEM-utilities), a genome-scale metabolic model of an organism or community that the file does not name. It holds 29 reactions and 53 genes.
The model file names no subsystems; reactions are grouped by the subsystem or pathway that their identifiers have in BiGG, VMH, KEGG or MetaCyc, so a group may be only a fragment of its pathway.

1. Sarcosine:oxygen oxidoreductase (demethylating) (rxn00433_c0), EC 1.5.3.1
   H2O + Sarcosine + O2 <-> Formaldehyde + H2O2 + Glycine  (cytosol)
   Genes: kb|g.220339.CDS.3682 and kb|g.220339.CDS.1194 and kb|g.220339.CDS.602 and kb|g.220339.CDS.34 and kb|g.220339.CDS.1192 and kb|g.220339.CDS.3679 and kb|g.220339.CDS.609 and kb|g.220339.CDS.36 and kb|g.220339.CDS.3558 and kb|g.220339.CDS.601

2. L-Threonine acetaldehyde-lyase (rxn00541_c0), EC 4.1.2.5
   L-Threonine <-> Acetaldehyde + Glycine  (cytosol)
   Genes: kb|g.220339.CDS.3524 and kb|g.220339.CDS.1349

3. glycine:lipoylprotein oxidoreductase (decarboxylating and (rxn06377_c0), EC 1.4.4.2
   H+ + Lipoylprotein + Glycine <-> CO2 + S-Aminomethyldihydrolipoylprotein  (cytosol)
   Genes: kb|g.220339.CDS.1440 and kb|g.220339.CDS.1439 and kb|g.220339.CDS.1438

4. S-aminomethyldihydrolipoylprotein:(6S)-tetrahydrofolate (rxn06600_c0), EC 2.1.2.10
   Tetrahydrofolate + S-Aminomethyldihydrolipoylprotein <-> NH3 + 5-10-Methylenetetrahydrofolate + Dihydrolipolprotein  (cytosol)
   Genes: kb|g.220339.CDS.1441 and kb|g.220339.CDS.1442

5. 5,10-Methylenetetrahydrofolate:glycine hydroxymethyltransferase (rxn00692_c0), EC 2.1.2.1
   H2O + 5-10-Methylenetetrahydrofolate + Glycine <-> Tetrahydrofolate + L-Serine  (cytosol)
   Genes: kb|g.220339.CDS.2895 and kb|g.220339.CDS.3399

6. L-Serine hydro-lyase (adding indoleglycerol-phosphate) (rxn01964_c0), EC 4.2.1.20
   Indoleglycerol phosphate + L-Serine <-> L-Tryptophan + Glyceraldehyde3-phosphate + H2O  (cytosol)
   Genes: kb|g.220339.CDS.1845 and kb|g.220339.CDS.2887

7. L-serine ammonia-lyase (rxn00165_c0), EC 4.3.1.19, 4.3.1.17
   L-Serine <-> Pyruvate + NH3  (cytosol)
   Genes: kb|g.220339.CDS.3959

8. L-O-Phosphoserine phosphohydrolase (rxn00420_c0), EC 3.1.3.3
   phosphoserine + H2O <-> H+ + Phosphate + L-Serine  (cytosol)
   Genes: kb|g.220339.CDS.2579

9. dihydrolipoylprotein:NAD+ oxidoreductase (rxn06493_c0), EC 1.8.1.4
   NAD + Dihydrolipolprotein <-> H+ + NADH + Lipoylprotein  (cytosol)
   Genes: kb|g.220339.CDS.2773 or kb|g.220339.CDS.1441 or (kb|g.220339.CDS.1441 and kb|g.220339.CDS.1440 and kb|g.220339.CDS.1439 and kb|g.220339.CDS.1438)

10. Aminoacetic acid:oxygen oxidoreductase (deaminating) (rxn00269_c0), EC 1.4.3.2, 1.4.3.19, 1.4.3.3
   H2O + O2 + Glycine <-> NH3 + Glyoxalate + H2O2  (cytosol)
   Genes: kb|g.220339.CDS.1972

11. Succinyl-CoA:glycine C-succinyl-transferase(decarboxylating) (rxn00599_c0), EC 2.3.1.37
   H+ + Succinyl-CoA + Glycine <-> 5-Aminolevulinate + CO2 + CoA  (cytosol)
   Genes: kb|g.220339.CDS.1601 and kb|g.220339.CDS.3098

12. Succinyl-CoA:glycine C-succinyl-transferase(decarboxylating) (rxn00274_c0), EC 2.3.1.29
   Glycine + Acetyl-CoA <-> L-2-Amino-acetoacetate + CoA  (cytosol)
   Genes: kb|g.220339.CDS.2952

13. L-Threonine:NAD+ oxidoreductase (rxn01068_c0), EC 1.1.1.103
   L-Threonine + NAD <-> L-2-Amino-acetoacetate + H+ + NADH  (cytosol)
   Genes: kb|g.220339.CDS.2951

14. L-Homoserine:NADP+ oxidoreductase (rxn01302_c0), EC 1.1.1.3
   NADP + L-Homoserine <-> H+ + L-Aspartate4-semialdehyde + NADPH  (cytosol)
   Genes: kb|g.220339.CDS.3473

15. L-Homoserine:NAD+ oxidoreductase (rxn01301_c0), EC 1.1.1.3
   NAD + L-Homoserine <-> H+ + L-Aspartate4-semialdehyde + NADH  (cytosol)
   Genes: kb|g.220339.CDS.3473

16. L-Aspartate-4-semialdehyde:NADP+ oxidoreductase (phosphorylating) (rxn01643_c0), EC 1.2.1.11
   NADP + L-Aspartate4-semialdehyde + Phosphate <-> 4-Phospho-L-aspartate + NADPH  (cytosol)
   Genes: kb|g.220339.CDS.3935

17. ATP:L-aspartate 4-phosphotransferase (rxn00337_c0), EC 2.7.2.4
   H+ + ATP + L-Aspartate <-> 4-Phospho-L-aspartate + ADP  (cytosol)
   Genes: kb|g.220339.CDS.16

18. D-Glycerate:NADP+ 2-oxidoreductase (rxn01011_c0), EC 1.1.1.29, 1.1.1.26, 1.1.1.81
   NAD + Glycerate <-> H+ + Hydroxypyruvate + NADH  (cytosol)
   Genes: kb|g.220339.CDS.492 and kb|g.220339.CDS.1753

19. D-Glycerate:NADP+ 2-oxidoreductase (rxn01013_c0), EC 1.1.1.81, 1.1.1.79
   NADP + Glycerate <-> H+ + Hydroxypyruvate + NADPH  (cytosol)
   Genes: kb|g.220339.CDS.492 and kb|g.220339.CDS.1753

20. 3-Phospho-D-glycerate:NAD+ 2-oxidoreductase (rxn01101_c0), EC 1.1.1.95
   NAD + 3-Phosphoglycerate <-> H+ + NADH + 3-Phosphonooxypyruvate  (cytosol)
   Genes: kb|g.220339.CDS.371 and kb|g.220339.CDS.2580 and kb|g.220339.CDS.1024 and kb|g.220339.CDS.489

21. 3-Phosphoserine:2-oxoglutarate aminotransferase (rxn02914_c0), EC 2.6.1.52
   phosphoserine + 2-Oxoglutarate <-> 3-Phosphonooxypyruvate + L-Glutamate  (cytosol)
   Genes: kb|g.220339.CDS.2578

22. L-Cystathionine Lysteine-lyase (deaminating) (rxn00742_c0), EC 4.4.1.1
   H2O + Cystathionine <-> L-Cysteine + NH3 + 2-Oxobutyrate  (cytosol)
   Genes: kb|g.220339.CDS.3655

23. L-threonine ammonia-lyase (rxn00737_c0), EC 4.3.1.19
   L-Threonine <-> NH3 + 2-Oxobutyrate  (cytosol)
   Genes: (kb|g.220339.CDS.2227 and kb|g.220339.CDS.2586 and kb|g.220339.CDS.3525) or kb|g.220339.CDS.3716

24. ATP:L-homoserine O-phosphotransferase (rxn01300_c0), EC 2.7.1.39
   ATP + L-Homoserine <-> O-Phospho-L-homoserine + ADP  (cytosol)
   Genes: kb|g.220339.CDS.391

25. O-Phospho-L-homoserine phospho-lyase (adding water) (rxn01069_c0), EC 4.2.3.1, 4.2.99.2
   H2O + O-Phospho-L-homoserine <-> L-Threonine + H+ + Phosphate  (cytosol)
   Genes: kb|g.220339.CDS.338

26. choline dehydrogenase (rxn10770_c0), EC 1.1.1.1
   NAD + Choline <-> H+ + NADH + Betaine aldehyde  (cytosol)
   Genes: kb|g.220339.CDS.3755 and kb|g.220339.CDS.1431 and kb|g.220339.CDS.2699 and kb|g.220339.CDS.3756 and kb|g.220339.CDS.185

27. p-cumic alcohol:NAD+ oxidoreductase (rxn01867_c0), EC 1.2.1.8
   H2O + NAD + Betaine aldehyde <-> 2 H+ + BET + NADH  (cytosol)
   Genes: kb|g.220339.CDS.2698

28. Trimethylaminoacetate:L-homosysteine S-methyltransferase (rxn02028_c0), EC 2.1.1.5
   BET + Homocysteine <-> L-Methionine + Dimethylglycine  (cytosol)
   Genes: kb|g.220339.CDS.17

29. p-Cumic alcohol:NADP+ oxidoreductase (rxn01868_c0), EC 1.2.1.8
   NADP + H2O + Betaine aldehyde <-> 2 H+ + BET + NADPH  (cytosol)
   Genes: kb|g.220339.CDS.2698